One subsystem of Desulfovibrio_11 (cgj-tang/MAMBO_MCMC_run), a genome-scale metabolic model of Nitratidesulfovibrio vulgaris str. Hildenborough: 12 reactions and 6 genes.
The model file names no subsystems; reactions are grouped by the subsystem or pathway that their identifiers have in BiGG, VMH, KEGG or MetaCyc, so a group may be only a fragment of its pathway.

1. dimethyallyl diphosphate:NADP+ oxidoreductase, EC 1.17.1.2
   NADPH + H+ + 1-Hydroxy-2-methyl-2-butenyl 4-diphosphate => H2O + NADP + DMAPP  (cytosol_0)
   Genes: fig|882.5.peg.55

2. Dimethylallyl-diphosphate:isopentenyl-diphosphate, EC 2.5.1.1
   Isopentenyldiphosphate + DMAPP => PPi + H+ + Geranyldiphosphate  (cytosol_0)
   Genes: unknown gene and (fig|882.5.peg.1261) and unknown genes

3. Geranyl-diphosphate:isopentenyl-diphosphate geranyltrans-transferase, EC 2.5.1.10
   Isopentenyldiphosphate + Geranyldiphosphate => PPi + H+ + Farnesyldiphosphate  (cytosol_0)
   Genes: (unknown gene and (fig|882.5.peg.1261) and unknown genes or (fig|882.5.peg.1261)

4. Undecaprenyl diphosphate synthase, EC 2.5.1.31
   8 Isopentenyldiphosphate + Farnesyldiphosphate <=> 8 PPi + 8 H+ + Bactoprenyl diphosphate  (cytosol_0)
   Genes: fig|882.5.peg.814

5. 2E 6E farnesyl diphosphate isopentenyl diphosphate farnesyltranstransferase adding 3 isopentenyl units, EC 2.5.1.83
   3 Isopentenyldiphosphate + Farnesyldiphosphate => 3 PPi + 3 H+ + all-trans-Hexaprenyl diphosphate  (cytosol_0)
   Genes: unknown gene

6. 1-Deoxy-D-xylulose-5-phosphate isomeroreductase, EC 1.1.1.267
   NADP + 2-C-methyl-D-erythritol4-phosphate <=> NADPH + H+ + 1-deoxy-D-xylulose5-phosphate  (cytosol_0)
   Genes: fig|882.5.peg.811

7. 1-hydroxy-2-methyl-2-(E)-butenyl 4-diphosphate reductase (dmpp), EC 1.17.1.2
   NADH + H+ + 1-Hydroxy-2-methyl-2-butenyl 4-diphosphate => H2O + NAD + DMAPP  (cytosol_0)
   Genes: fig|882.5.peg.55

8. isopentenyl diphosphate NAD oxidoreductase, EC 1.17.1.2
   NADH + H+ + 1-Hydroxy-2-methyl-2-butenyl 4-diphosphate => H2O + NAD + Isopentenyldiphosphate  (cytosol_0)
   Genes: fig|882.5.peg.55

9. CTP: 2-C-Methyl-D-erythritol 4-phosphate cytidylyltransferase, EC 2.7.7.60
   CTP + 2-C-methyl-D-erythritol4-phosphate <=> PPi + 4--cytidine5-diphospho-2-C-methyl-D-erythritol  (cytosol_0)
   Genes: fig|882.5.peg.1353

10. ATP 4 Cytidine 5 diphospho 2 C methyl D erythritol 2 phosphotransferase, EC 2.7.1.148
   ATP + 4--cytidine5-diphospho-2-C-methyl-D-erythritol <=> ADP + H+ + 2-phospho-4--cytidine5-diphospho-2-C-methyl-D-erythritol  (cytosol_0)
   Genes: fig|882.5.peg.1451

11. 2 Phospho 4 cytidine 5 diphospho 2 C methyl D erythritol CMP lyase cyclizing, EC 4.6.1.12
   2-phospho-4--cytidine5-diphospho-2-C-methyl-D-erythritol <=> CMP + 2-C-methyl-D-erythritol2-4-cyclodiphosphate  (cytosol_0)
   Genes: fig|882.5.peg.1353

12. isopentenyl-diphosphate:NAD(P)+ oxidoreductase, EC 1.17.1.2
   NADPH + H+ + 1-Hydroxy-2-methyl-2-butenyl 4-diphosphate => H2O + NADP + Isopentenyldiphosphate  (cytosol_0)
   Genes: fig|882.5.peg.55

Genes: fig|882.5.peg.55, fig|882.5.peg.811, fig|882.5.peg.1353, fig|882.5.peg.1451, fig|882.5.peg.1261, fig|882.5.peg.814

Subsystem: Terpenoid backbone biosynthesis